One subsystem of Generated by homology with MetaCyc database (JunGeng/Microbiota-D3), a genome-scale metabolic model of Haemophilus parainfluenzae ATCC 33392: 4 reactions and 5 genes.

- IMP + NAD+ + H2O ⇌ NADH + H+ + XMP in the system. IMP dehydrogenase;inosine-5'-monophosphate dehydrogenase;inosine 5'-monophosphate dehydrogenase (EC 1.1.1.205), encoded by guaB [WP_005696367.1].
- ATP + L-glutamine + H2O + XMP → AMP + L-glutamate + GMP + diphosphate + 2 H+ in the system. GMP synthase;xanthosine-5'-phosphate:L-glutamine amido-ligase (AMP-forming) (EC 6.3.5.2), encoded by guaA [WP_005696368.1].
- ATP + GMP ⇌ ADP + GDP in the system. GMP kinase;guanylate kinase (EC 2.7.4.8), encoded by gmk [WP_032822854.1].
- ATP + GDP → ADP + GTP in the system. GDP kinase (EC 2.7.4.6), encoded by ndk [WP_005695291.1] or adk [WP_005695482.1].

Genes: guaB, gmk, guaA, ndk, adk

Subsystem: guanosine ribonucleotides de novo biosynthesis